ER (cumbof/muODE): mevalonate pathway I
Organism: an organism or community that the file does not name
22 reactions and 1 gene.

1. Succinyl-CoA:acetyl-CoA C-acyltransferase (rxn00598_c0), EC 2.3.1.16, 2.3.1.9
   CoA + 3-Oxoadipyl-CoA => Acetyl-CoA + Succinyl-CoA  (cytosol)
   Genes: CP001107_1_636

2. Acetyl-CoA:acetyl-CoA C-acetyltransferase (rxn00178_c0), EC 2.3.1.16, 2.3.1.9
   2 Acetyl-CoA <=> CoA + Acetoacetyl-CoA  (cytosol)
   Genes: CP001107_1_636

3. acetyl-CoA:propanoyl-CoA 2-C-acetyltransferase (rxn00676_c0), EC 2.3.1.16, 2.3.1.9
   Acetyl-CoA + Propionyl-CoA <=> CoA + 2-Methylacetoacetyl-CoA  (cytosol)
   Genes: CP001107_1_636

4. butanoyl-CoA:acetyl-CoA C-butanoyltransferase (rxn00874_c0), EC 2.3.1.16, 2.3.1.9
   Acetyl-CoA + Butyryl-CoA <=> CoA + 3-Oxohexanoyl-CoA  (cytosol)
   Genes: CP001107_1_636

5. Octanoyl-CoA:acetyl-CoA C-acyltransferase (rxn02680_c0), EC 2.3.1.16, 2.3.1.9
   Acetyl-CoA + Octanoyl-CoA <=> CoA + 3-Oxodecanoyl-CoA  (cytosol)
   Genes: CP001107_1_636

6. myristoyl-CoA:acetylCoA C-myristoyltransferase (rxn02804_c0), EC 2.3.1.16, 2.3.1.9
   Acetyl-CoA + Myristoyl-CoA <=> CoA + 3-Oxopalmitoyl-CoA  (cytosol)
   Genes: CP001107_1_636

7. Decanoyl-CoA:acetyl-CoA C-acyltransferase (rxn03243_c0), EC 2.3.1.16, 2.3.1.9
   Acetyl-CoA + Decanoyl-CoA <=> CoA + 3-Oxododecanoyl-CoA  (cytosol)
   Genes: CP001107_1_636

8. Hexanoyl-CoA:acetyl-CoA C-acyltransferase (rxn03248_c0), EC 2.3.1.16, 2.3.1.9
   Acetyl-CoA + Hexanoyl-CoA <=> CoA + 3-Oxooctanoyl-CoA  (cytosol)
   Genes: CP001107_1_636

9. rxn03796 (rxn03796_c0), EC 2.3.1.16, 2.3.1.9
   CoA + Benzoyl acetyl-CoA <=> H+ + Acetyl-CoA + Benzoyl-CoA  (cytosol)
   Genes: CP001107_1_636

10. Acyl-CoA:acetyl-CoA C-acyltransferase (rxn05831_c0), EC 2.3.1.16, 2.3.1.9
   Acetyl-CoA + Acyl-CoA <=> CoA + 3-Oxoacyl-CoA  (cytosol)
   Genes: CP001107_1_636

11. Lauroyl-CoA:acetyl-CoA C-acyltransferase (rxn06510_c0), EC 2.3.1.16, 2.3.1.9
   Acetyl-CoA + Lauroyl-CoA <=> CoA + 3-Oxotetradecanoyl-CoA  (cytosol)
   Genes: CP001107_1_636

12. rxn07681 (rxn07681_c0), EC 2.3.1.16, 2.3.1.9
   Acetyl-CoA + OPC6-CoA <=> CoA + 3-Oxo-OPC8-CoA  (cytosol)
   Genes: CP001107_1_636

13. rxn07685 (rxn07685_c0), EC 2.3.1.16, 2.3.1.9
   Acetyl-CoA + OPC4-CoA <=> CoA + 3-Oxo-OPC6-CoA  (cytosol)
   Genes: CP001107_1_636

14. rxn07689 (rxn07689_c0), EC 2.3.1.16, 2.3.1.9
   Acetyl-CoA + (+)-7-Isojasmonic acid CoA <=> CoA + 3-Oxo-OPC4-CoA  (cytosol)
   Genes: CP001107_1_636

15. rxn07727 (rxn07727_c0), EC 2.3.1.16, 2.3.1.9
   Acetyl-CoA + (4Z,7Z,10Z,13Z,16Z,19Z)-Docosahexaenoyl-CoA <=> CoA + (6Z,9Z,12Z,15Z,18Z,21Z)-3-Oxotetracosahexa-6,9,12,15,18,21-enoyl-CoA  (cytosol)
   Genes: CP001107_1_636

16. rxn07743 (rxn07743_c0), EC 2.3.1.16, 2.3.1.9
   Acetyl-CoA + (4Z,7Z,10Z,13Z,16Z)-Docosapentaenoyl-CoA <=> CoA + (6Z,9Z,12Z,15Z,18Z)-3-Oxotetracosapenta-6,9,12,15,18-enoyl-CoA  (cytosol)
   Genes: CP001107_1_636

17. 7-methyl-3-oxo-6-octenoyl-CoA:acetyl-CoA C-acyltransferase (rxn07880_c0), EC 2.3.1.16, 2.3.1.9
   CoA + 7-Methyl-3-oxo-6-octenoyl-CoA <=> Acetyl-CoA + 5-Methylhex-4-enoyl-CoA  (cytosol)
   Genes: CP001107_1_636

18. 3-methylcrotonyl-CoA:acetyl-CoA C-acyltransferase (rxn07884_c0), EC 2.3.1.16, 2.3.1.9
   CoA + 5-Methyl-3-oxo-4-hexenoyl-CoA <=> H+ + Acetyl-CoA + Dimethylacryloyl-CoA  (cytosol)
   Genes: CP001107_1_636

19. Isopentenyl-diphosphate delta3-delta2-isomerase (rxn00830_c0), EC 5.3.3.2
   Isopentenyldiphosphate <=> DMAPP  (cytosol)

20. acetyl-CoA C-acyltransferase, putative / 3-ketoacyl-CoA thiolase, putative (rxn03288_c0), EC 2.3.1.16, 2.3.1.9
   CoA + 3alpha,7alpha-Dihydroxy-5beta-24-oxocholestanoyl-CoA => Propionyl-CoA + Chenodeoxyglycocholoyl-CoA  (cytosol)
   Genes: CP001107_1_636

21. 3-ketoacyl-CoA thiolase (rxn08767_c0), EC 2.3.1.16, 2.3.1.9
   CoA + 3-Oxostearoyl-CoA => H+ + Acetyl-CoA + Palmitoyl-CoA  (cytosol)
   Genes: CP001107_1_636

22. Isopentenyl phosphate isomerase (rxn13773_c0), EC 5.3.3.2
   Isopentenyl phosphate <=> DMAP  (cytosol)